One subsystem of 784.27 (emmamglass/PATHGENN), a genome-scale metabolic model of Orientia tsutsugamushi: 5 reactions and 5 genes.
The model file names no subsystems; reactions are grouped by the subsystem or pathway that their identifiers have in BiGG, VMH, KEGG or MetaCyc, so a group may be only a fragment of its pathway.
Gene identifiers with a prefix, such as ott:OTT_1323, appear to be sequence matches in KEGG and can belong to other species.

1. Methenyltetrahydrofolate Cyclohydrolase, EC 3.5.4.9
   10-Formyltetrahydrofolate + H+ <-> 5-10-Methenyltetrahydrofolate + H2O  (cytosol)
   Genes: ott:OTT_1323

2. Methylenetetrahydrofolate Dehydrogenase (Nadp+), EC 1.5.1.5
   NADPH + 5-10-Methenyltetrahydrofolate <-> 5-10-Methylenetetrahydrofolate + NADP  (cytosol)
   Genes: ott:OTT_1323

3. 10-Formyltetrahydrofolate:L-methionyl-tRNA N-formyltransferase, EC 2.1.2.9
   L-Methionyl-tRNA + 10-Formyltetrahydrofolate <-> Tetrahydrofolate + N-Formylmethionyl-tRNA + H+  (cytosol)
   Genes: ots:OTBS_1848 or tmr:Tmar_0918

4. RXN-6321, EC 2.1.2.10
   5-Formyltetrahydrofolate + H+ -> H2O + 5-10-Methenyltetrahydrofolate  (cytosol)
   Genes: hae:halTADL_2309

5. 5-Formyltetrahydrofolate Cyclo-Ligase, EC 6.3.3.2
   ATP + 5-Formyltetrahydrofolate -> ADP + Phosphate + 5-10-Methenyltetrahydrofolate  (cytosol)
   Genes: ott:OTT_0682

Genes: ott:OTT_1323, ots:OTBS_1848, tmr:Tmar_0918, hae:halTADL_2309, ott:OTT_0682

Subsystem: One carbon pool by folate